One subsystem of 180295.0 (lanl/friendlyNets), a genome-scale metabolic model of Atopostipes suicloacalis: 8 reactions and 6 genes.
The model file names no subsystems; reactions are grouped by the subsystem or pathway that their identifiers have in BiGG, VMH, KEGG or MetaCyc, so a group may be only a fragment of its pathway.

1. 5,10-methylenetetrahydrofolate:NADP+ oxidoreductase, EC 1.5.1.5
   NADP + 5-10-Methylenetetrahydrofolate <-> 5-10-Methenyltetrahydrofolate + NADPH  (cytosol)
   Genes: SHE94841.1

2. 5,10-Methenyltetrahydrofolate 5-hydrolase(decyclizing), EC 3.5.4.9
   H2O + 5-10-Methenyltetrahydrofolate <-> H+ + 10-Formyltetrahydrofolate  (cytosol)
   Genes: SHE94841.1

3. S-Aminomethyldihydrolipoylprotein:(6S)-tetrahydrofolate aminomethyltransferase (ammonia-forming), EC 2.1.2.10
   H2O + 5-10-Methenyltetrahydrofolate <-> H+ + 5-Formyltetrahydrofolate  (cytosol)
   Genes: SHE56681.1

4. 5-Formyltetrahydrofolate cyclo-ligase (ADP-forming), EC 6.3.3.2
   5-Formyltetrahydrofolate + ATP -> ADP + Phosphate + 5-10-Methenyltetrahydrofolate  (cytosol)
   Genes: SHE94804.1

5. Formate:tetrahydrofolate ligase (ADP-forming), EC 6.3.4.3
   ATP + Formate + Tetrahydrofolate -> ADP + Phosphate + 10-Formyltetrahydrofolate  (cytosol)
   Genes: SHE94920.1

6. 5,6,7,8-Tetrahydrofolate:NADP+ oxidoreductase, EC 1.5.1.3
   NADP + Tetrahydrofolate <-> NADPH + H+ + Dihydrofolate  (cytosol)
   Genes: SHE80525.1 or SHE79259.1

7. Dihydrofolate:NADP+ oxidoreductase, EC 1.5.1.3
   Dihydrofolate + NADP <-> Folate + NADPH + H+  (cytosol)
   Genes: SHE80525.1 or SHE79259.1

8. 5-methyltetrahydrofolate:NADP+ oxidoreductase, EC 1.5.1.20
   NADPH + H+ + 5-10-Methylenetetrahydrofolate -> NADP + 5-Methyltetrahydrofolate  (cytosol)

Subsystem: One carbon pool by folate